One subsystem of Frondihabitans sp. Leaf304 (dtriadis/ModelSEEDpy), a genome-scale metabolic model of Frondihabitans sp. Leaf304: 8 reactions and 8 genes.
The model file names no subsystems; reactions are grouped by the subsystem or pathway that their identifiers have in BiGG, VMH, KEGG or MetaCyc, so a group may be only a fragment of its pathway.

1. ATP:D-fructose-1-phosphate 6-phosphotransferase, EC 2.7.1.56
   ATP + D-fructose-1-phosphate → ADP + H+ + D-fructose-1,6-bisphosphate  (cytosol)
   Genes: ASF54_RS06450

2. D-Fructose 1-phosphate D-glyceraldehyde-3-phosphate-lyase, EC 4.1.2.13
   D-fructose-1-phosphate ⇌ Glycerone-phosphate + D-Glyceraldehyde  (cytosol)
   Genes: ASF54_RS12050

3. D-Glucitol:NAD+ 2-oxidoreductase, EC 1.1.1.124, 1.1.1.138, 1.1.1.14
   NAD + Sorbitol ⇌ NADH + H+ + D-Fructose  (cytosol)
   Genes: ASF54_RS12320

4. D-Mannitol:NAD+ 2-oxidoreductase, EC 1.1.1.11, 1.1.1.124, 1.1.1.138
   NAD + D-Mannitol ⇌ NADH + H+ + D-Fructose  (cytosol)
   Genes: ASF54_RS07505

5. D-Mannose 6-phosphate 1,6-phosphomutase, EC 5.4.2.8
   D-mannose-6-phosphate ⇌ D-Mannose1-phosphate  (cytosol)
   Genes: ASF54_RS04705 or ASF54_RS05025

6. GTP:alpha-D-mannose-1-phosphate guanylyltransferase, EC 2.7.7.13
   GTP + D-Mannose1-phosphate → PPi + GDP-mannose  (cytosol)
   Genes: ASF54_RS05075

7. GDP-mannose mannophosphohydrolase, EC 3.6.1.-, 3.6.1.21
   H2O + GDP-mannose ⇌ 2 H+ + GMP + D-Mannose1-phosphate  (cytosol)
   Genes: ASF54_RS07930

8. GDP:D-mannose-1-phosphate guanylyltransferase, EC 2.7.7.22
   GDP + D-Mannose1-phosphate → Phosphate + GDP-mannose  (cytosol)
   Genes: ASF54_RS05075

Subsystem: Fructose and mannose metabolism